A KEGG organism pathway
Organism: Brevundimonas goettingensis (Prokaryotes > Bacteria > Alphaproteobacteria > Brevundimonas) (part 1 of 3)
Projected from a reference pathway through KEGG orthologs, so not all of it need apply to this organism.

Reaction sequence 1
Step 1: 5-Phospho-alpha-D-ribose 1-diphosphate <=> 1-(5-Phospho-D-ribosyl)-ATP. 1-(5-Phospho-D-ribosyl)-ATP + Diphosphate <=> ATP + 5-Phospho-alpha-D-ribose 1-diphosphate (R01071, EC 2.4.2.17). Catalysed by ATP phosphoribosyltransferase: IFJ75_13860.
Step 2: 1-(5-Phospho-D-ribosyl)-ATP <=> Phosphoribosyl-AMP. 1-(5-Phospho-D-ribosyl)-ATP + H2O <=> Phosphoribosyl-AMP + Diphosphate (R04035, EC 3.6.1.31). Catalysed by phosphoribosyl-AMP cyclohydrolase / phosphoribosyl-ATP pyrophosphohydrolase: IFJ75_13890.
Step 3: Phosphoribosyl-AMP <=> 5-(5-Phospho-D-ribosylaminoformimino)-1-(5-phosphoribosyl)-imidazole-4-carboxamide. Phosphoribosyl-AMP + H2O <=> 5-(5-Phospho-D-ribosylaminoformimino)-1-(5-phosphoribosyl)-imidazole-4-carboxamide (R04037, EC 3.5.4.19). Catalysed by phosphoribosyl-AMP cyclohydrolase / phosphoribosyl-ATP pyrophosphohydrolase: IFJ75_13890.
Step 4: 5-(5-Phospho-D-ribosylaminoformimino)-1-(5-phosphoribosyl)-imidazole-4-carboxamide <=> N-(5'-Phospho-D-1'-ribulosylformimino)-5-amino-1-(5''-phospho-D-ribosyl)-4-imidazolecarboxamide (R04640, EC 5.3.1.16). Catalysed by phosphoribosylformimino-5-aminoimidazole carboxamide ribotide isomerase: hisA (IFJ75_13880).
Step 5: N-(5'-Phospho-D-1'-ribulosylformimino)-5-amino-1-(5''-phospho-D-ribosyl)-4-imidazolecarboxamide <=> D-erythro-1-(Imidazol-4-yl)glycerol 3-phosphate. N-(5'-Phospho-D-1'-ribulosylformimino)-5-amino-1-(5''-phospho-D-ribosyl)-4-imidazolecarboxamide + L-Glutamine <=> D-erythro-1-(Imidazol-4-yl)glycerol 3-phosphate + 1-(5'-Phosphoribosyl)-5-amino-4-imidazolecarboxamide + L-Glutamate (R04558, EC 4.3.2.10). Catalysed by imidazole glycerol-phosphate synthase subunit HisF: hisF (IFJ75_13885); imidazole glycerol-phosphate synthase subunit HisH: hisH (IFJ75_13875).
Step 6: D-erythro-1-(Imidazol-4-yl)glycerol 3-phosphate <=> 3-(Imidazol-4-yl)-2-oxopropyl phosphate. D-erythro-1-(Imidazol-4-yl)glycerol 3-phosphate <=> 3-(Imidazol-4-yl)-2-oxopropyl phosphate + H2O (R03457, EC 4.2.1.19). Catalysed by imidazoleglycerol-phosphate dehydratase / histidinol-phosphatase: hisB (IFJ75_13870).
Step 7: 3-(Imidazol-4-yl)-2-oxopropyl phosphate <=> L-Histidinol phosphate. L-Histidinol phosphate + 2-Oxoglutarate <=> 3-(Imidazol-4-yl)-2-oxopropyl phosphate + L-Glutamate (R03243, EC 2.6.1.9). Catalysed by histidinol-phosphate aminotransferase: IFJ75_15015.
Step 8: L-Histidinol phosphate <=> L-Histidinol. L-Histidinol phosphate + H2O <=> L-Histidinol + Orthophosphate (R03013, EC 3.1.3.15). Catalysed by imidazoleglycerol-phosphate dehydratase / histidinol-phosphatase: hisB.
Step 9: L-Histidinol <=> L-Histidinal. L-Histidinol + NAD+ <=> L-Histidinal + NADH + H+ (R03012, EC 1.1.1.23). Catalysed by histidinol dehydrogenase: hisD (IFJ75_13865).
Step 10: L-Histidinal <=> L-Histidine. L-Histidinal + H2O + NAD+ <=> L-Histidine + NADH + H+ (R01163, EC 1.1.1.23). Catalysed by histidinol dehydrogenase: hisD.

Reaction sequence 2
Step 1: D-Glyceraldehyde 3-phosphate + Pyruvate <=> 1-Deoxy-D-xylulose 5-phosphate. Pyruvate + D-Glyceraldehyde 3-phosphate <=> 1-Deoxy-D-xylulose 5-phosphate + CO2 (R05636, EC 2.2.1.7). Catalysed by 1-deoxy-D-xylulose-5-phosphate synthase: IFJ75_02950.
Step 2: 1-Deoxy-D-xylulose 5-phosphate <=> 2-C-Methyl-D-erythritol 4-phosphate. 2-C-Methyl-D-erythritol 4-phosphate + NADP+ <=> 1-Deoxy-D-xylulose 5-phosphate + NADPH + H+ (R05688, EC 1.1.1.267). Catalysed by 1-deoxy-D-xylulose-5-phosphate reductoisomerase: IFJ75_06975.
Step 3: 2-C-Methyl-D-erythritol 4-phosphate <=> 4-(Cytidine 5'-diphospho)-2-C-methyl-D-erythritol. 2-C-Methyl-D-erythritol 4-phosphate + CTP <=> 4-(Cytidine 5'-diphospho)-2-C-methyl-D-erythritol + Diphosphate (R05633, EC 2.7.7.60). Catalysed by 2-C-methyl-D-erythritol 4-phosphate cytidylyltransferase / 2-C-methyl-D-erythritol 2,4-cyclodiphosphate synthase: IFJ75_07755.
Step 4: 4-(Cytidine 5'-diphospho)-2-C-methyl-D-erythritol <=> 2-Phospho-4-(cytidine 5'-diphospho)-2-C-methyl-D-erythritol. 4-(Cytidine 5'-diphospho)-2-C-methyl-D-erythritol + ATP <=> 2-Phospho-4-(cytidine 5'-diphospho)-2-C-methyl-D-erythritol + ADP (R05634, EC 2.7.1.148). Catalysed by 4-diphosphocytidyl-2-C-methyl-D-erythritol kinase: IFJ75_01580.
Step 5: 2-Phospho-4-(cytidine 5'-diphospho)-2-C-methyl-D-erythritol <=> 2-C-Methyl-D-erythritol 2,4-cyclodiphosphate. 2-Phospho-4-(cytidine 5'-diphospho)-2-C-methyl-D-erythritol <=> 2-C-Methyl-D-erythritol 2,4-cyclodiphosphate + CMP (R05637, EC 4.6.1.12). Catalysed by 2-C-methyl-D-erythritol 4-phosphate cytidylyltransferase / 2-C-methyl-D-erythritol 2,4-cyclodiphosphate synthase: IFJ75_07755.
Step 6: 2-C-Methyl-D-erythritol 2,4-cyclodiphosphate <=> 1-Hydroxy-2-methyl-2-butenyl 4-diphosphate. 2-C-Methyl-D-erythritol 2,4-cyclodiphosphate + 2 Reduced ferredoxin <=> 1-Hydroxy-2-methyl-2-butenyl 4-diphosphate + H2O + 2 Oxidized ferredoxin (R08689, EC 1.17.7.1). Catalysed by (E)-4-hydroxy-3-methylbut-2-enyl-diphosphate synthase: ispG (IFJ75_15790). Alternatively: 1-Hydroxy-2-methyl-2-butenyl 4-diphosphate + H2O + Oxidized flavodoxin <=> 2-C-Methyl-D-erythritol 2,4-cyclodiphosphate + Reduced flavodoxin (R10859, EC 1.17.7.3). Catalysed by (E)-4-hydroxy-3-methylbut-2-enyl-diphosphate synthase: ispG.
Step 7: 1-Hydroxy-2-methyl-2-butenyl 4-diphosphate <=> Isopentenyl diphosphate. 1-Hydroxy-2-methyl-2-butenyl 4-diphosphate + 2 Reduced ferredoxin + 2 H+ <=> Isopentenyl diphosphate + 2 Oxidized ferredoxin + H2O (R05884, EC 1.17.7.4). Catalysed by 4-hydroxy-3-methylbut-2-en-1-yl diphosphate reductase: ispH (IFJ75_05510).
Step 8: Isopentenyl diphosphate <=> Dimethylallyl diphosphate (R01123, EC 5.3.3.2). Catalysed by isopentenyl-diphosphate Delta-isomerase: IFJ75_10135.

Reaction sequence 3
Step 1: Phosphoenolpyruvate + D-Erythrose 4-phosphate <=> 2-Dehydro-3-deoxy-D-arabino-heptonate 7-phosphate. Phosphoenolpyruvate + D-Erythrose 4-phosphate + H2O <=> 2-Dehydro-3-deoxy-D-arabino-heptonate 7-phosphate + Orthophosphate (R01826, EC 2.5.1.54). Catalysed by 3-deoxy-7-phosphoheptulonate synthase: IFJ75_09935.
Step 2: 2-Dehydro-3-deoxy-D-arabino-heptonate 7-phosphate <=> 3-Dehydroquinate. 2-Dehydro-3-deoxy-D-arabino-heptonate 7-phosphate <=> 3-Dehydroquinate + Orthophosphate (R03083, EC 4.2.3.4). Catalysed by 3-dehydroquinate synthase: IFJ75_05640.
Step 3: 3-Dehydroquinate <=> 3-Dehydroshikimate. 3-Dehydroquinate <=> 3-Dehydroshikimate + H2O (R03084, EC 4.2.1.10). Catalysed by 3-dehydroquinate dehydratase II: aroQ (IFJ75_06145).
Step 4: 3-Dehydroshikimate <=> Shikimate. Shikimate + NADP+ <=> 3-Dehydroshikimate + NADPH + H+ (R02413, EC 1.1.1.25). Catalysed by shikimate dehydrogenase: IFJ75_17140.
Step 5: Shikimate <=> Shikimate 3-phosphate. ATP + Shikimate <=> ADP + Shikimate 3-phosphate (R02412, EC 2.7.1.71). Catalysed by shikimate kinase: IFJ75_05635.
Step 6: Shikimate 3-phosphate <=> 5-O-(1-Carboxyvinyl)-3-phosphoshikimate. Phosphoenolpyruvate + Shikimate 3-phosphate <=> Orthophosphate + 5-O-(1-Carboxyvinyl)-3-phosphoshikimate (R03460, EC 2.5.1.19). Catalysed by 3-phosphoshikimate 1-carboxyvinyltransferase: aroA (IFJ75_18130).
Step 7: 5-O-(1-Carboxyvinyl)-3-phosphoshikimate <=> Chorismate. 5-O-(1-Carboxyvinyl)-3-phosphoshikimate <=> Chorismate + Orthophosphate (R01714, EC 4.2.3.5). Catalysed by chorismate synthase: aroC (IFJ75_01760).

Reaction sequence 4
Step 1: Chorismate <=> Anthranilate. Chorismate + Ammonia <=> Anthranilate + Pyruvate + H2O (R00985, EC 4.1.3.27). Catalysed by anthranilate synthase component I: trpE (IFJ75_06870); anthranilate synthase component II: IFJ75_06890. Alternatively: Chorismate + L-Glutamine <=> Anthranilate + Pyruvate + L-Glutamate (R00986, EC 4.1.3.27). Catalysed by anthranilate synthase component I: trpE; anthranilate synthase component II: IFJ75_06890.
Step 2: Anthranilate <=> N-(5-Phospho-D-ribosyl)anthranilate. N-(5-Phospho-D-ribosyl)anthranilate + Diphosphate <=> Anthranilate + 5-Phospho-alpha-D-ribose 1-diphosphate (R01073, EC 2.4.2.18). Catalysed by anthranilate phosphoribosyltransferase: trpD (IFJ75_06895).
Step 3: N-(5-Phospho-D-ribosyl)anthranilate <=> 1-(2-Carboxyphenylamino)-1-deoxy-D-ribulose 5-phosphate (R03509, EC 5.3.1.24). Catalysed by phosphoribosylanthranilate isomerase: IFJ75_14055.
Step 4: 1-(2-Carboxyphenylamino)-1-deoxy-D-ribulose 5-phosphate <=> Indoleglycerol phosphate. 1-(2-Carboxyphenylamino)-1-deoxy-D-ribulose 5-phosphate <=> Indoleglycerol phosphate + CO2 + H2O (R03508, EC 4.1.1.48). Catalysed by indole-3-glycerol phosphate synthase: trpC (IFJ75_06900).
Step 5: Indoleglycerol phosphate <=> L-Tryptophan. L-Serine + Indoleglycerol phosphate <=> L-Tryptophan + D-Glyceraldehyde 3-phosphate + H2O (R02722, EC 4.2.1.20). Catalysed by tryptophan synthase alpha chain: IFJ75_14040; tryptophan synthase beta chain: trpB (IFJ75_14050).

Reaction sequence 5
Step 1: Acetyl-CoA + Oxaloacetate <=> Citrate. Citrate + CoA <=> Acetyl-CoA + H2O + Oxaloacetate (R00351, EC 2.3.3.1). Catalysed by citrate synthase: gltA (IFJ75_06920).
Step 2: Citrate <=> cis-Aconitate. Citrate <=> cis-Aconitate + H2O (R01325, EC 4.2.1.3). Catalysed by aconitate hydratase: acnA (IFJ75_17060).
Step 3: cis-Aconitate <=> Isocitrate. Isocitrate <=> cis-Aconitate + H2O (R01900, EC 4.2.1.3). Catalysed by aconitate hydratase: acnA.
Step 4: Isocitrate <=> Glyoxylate. Isocitrate <=> Succinate + Glyoxylate (R00479, EC 4.1.3.1). Catalysed by isocitrate/methylisocitrate lyase: IFJ75_11795.
Step 5: Acetyl-CoA + Glyoxylate <=> (S)-Malate. (S)-Malate + CoA <=> Acetyl-CoA + H2O + Glyoxylate (R00472, EC 2.3.3.9). Catalysed by malate synthase: IFJ75_07920.
Step 6: (S)-Malate <=> Oxaloacetate. (S)-Malate + NAD+ <=> Oxaloacetate + NADH + H+ (R00342, EC 1.1.1.37). Catalysed by malate dehydrogenase: IFJ75_04240, mdh (IFJ75_16340).

Reaction sequence 6
Step 1: L-Aspartate <=> 4-Phospho-L-aspartate. ATP + L-Aspartate <=> ADP + 4-Phospho-L-aspartate (R00480, EC 2.7.2.4). Catalysed by aspartate kinase: IFJ75_15775.
Step 2: 4-Phospho-L-aspartate <=> L-Aspartate 4-semialdehyde. L-Aspartate 4-semialdehyde + Orthophosphate + NADP+ <=> 4-Phospho-L-aspartate + NADPH + H+ (R02291, EC 1.2.1.11). Catalysed by aspartate-semialdehyde dehydrogenase: IFJ75_16325.
Step 3: L-Aspartate 4-semialdehyde <=> L-Homoserine. L-Homoserine + NAD+ <=> L-Aspartate 4-semialdehyde + NADH + H+ (R01773, EC 1.1.1.3). Catalysed by homoserine dehydrogenase: IFJ75_00505. Alternatively: L-Homoserine + NADP+ <=> L-Aspartate 4-semialdehyde + NADPH + H+ (R01775, EC 1.1.1.3). Catalysed by homoserine dehydrogenase: IFJ75_00505.
Step 4: L-Homoserine <=> O-Phospho-L-homoserine. ATP + L-Homoserine <=> ADP + O-Phospho-L-homoserine (R01771, EC 2.7.1.39). Catalysed by homoserine kinase type II: thrB (IFJ75_00510).
Step 5: O-Phospho-L-homoserine <=> L-Threonine. O-Phospho-L-homoserine + H2O <=> L-Threonine + Orthophosphate (R01466, EC 4.2.3.1). Catalysed by threonine synthase: IFJ75_00525.

Reaction sequence 7 (genes listed for only part of it)
Step 1: Geranylgeranyl diphosphate <=> Prephytoene diphosphate. 2 Geranylgeranyl diphosphate <=> Diphosphate + Prephytoene diphosphate (R02065, EC 2.5.1.32). Catalysed by 15-cis-phytoene synthase: IFJ75_10155, IFJ75_10685.
Step 2: Prephytoene diphosphate <=> 15-cis-Phytoene. Prephytoene diphosphate <=> Diphosphate + 15-cis-Phytoene (R04218, EC 2.5.1.32). Catalysed by 15-cis-phytoene synthase: IFJ75_10155, IFJ75_10685.
Step 3: 15-cis-Phytoene <=> 15,9'-dicis-Phytofluene. Reaction R09653. No gene is listed for this step.
Step 4: 15,9'-dicis-Phytofluene <=> 9,15,9'-tricis-zeta-Carotene. Reaction R09654. No gene is listed for this step.
Step 5: 9,15,9'-tricis-zeta-Carotene <=> 9,9'-dicis-zeta-Carotene. Reaction R09655. No gene is listed for this step.
Step 6: 9,9'-dicis-zeta-Carotene <=> 7,9,9'-tricis-Neurosporene. Reaction R09656. No gene is listed for this step.
Step 7: 7,9,9'-tricis-Neurosporene <=> 7,9,7',9'-tetracis-Lycopene. Reaction R09658. No gene is listed for this step.
Step 8: 7,9,7',9'-tetracis-Lycopene <=> Lycopene. Reaction R07512. No gene is listed for this step.
Step 9: From the product of step 2: 15-cis-Phytoene <=> all-trans-Phytofluene. 15-cis-Phytoene + Acceptor <=> all-trans-Phytofluene + Reduced acceptor (R09692, EC 1.3.99.28, 1.3.99.29, 1.3.99.31). Catalysed by phytoene desaturase: IFJ75_10160.
Step 10: all-trans-Phytofluene <=> all-trans-zeta-Carotene. all-trans-Phytofluene + Acceptor <=> all-trans-zeta-Carotene + Reduced acceptor (R04787, EC 1.3.99.28, 1.3.99.29, 1.3.99.31). Catalysed by phytoene desaturase: IFJ75_10160.
Step 11: all-trans-zeta-Carotene <=> all-trans-Neurosporene. all-trans-zeta-Carotene + Reduced acceptor + Oxygen <=> all-trans-Neurosporene + 2 H2O + Acceptor (R04798, EC 1.3.99.26, 1.3.99.28, 1.3.99.31). Catalysed by phytoene desaturase: IFJ75_10160.
Step 12: all-trans-Neurosporene <=> Lycopene. all-trans-Neurosporene + Reduced acceptor + Oxygen <=> Lycopene + Acceptor + 2 H2O (R04800, EC 1.3.99.26, 1.3.99.31). Catalysed by phytoene desaturase: IFJ75_10160.

Reaction sequence 8
Step 1: L-Valine <=> 3-Methyl-2-oxobutanoic acid. L-Valine + 2-Oxoglutarate <=> 3-Methyl-2-oxobutanoic acid + L-Glutamate (R01214, EC 2.6.1.42). Catalysed by branched-chain amino acid aminotransferase: IFJ75_14225.
Step 2: 3-Methyl-2-oxobutanoic acid <=> 2-Dehydropantoate. 5,10-Methylenetetrahydrofolate + 3-Methyl-2-oxobutanoic acid + H2O <=> Tetrahydrofolate + 2-Dehydropantoate (R01226, EC 2.1.2.11). Catalysed by 3-methyl-2-oxobutanoate hydroxymethyltransferase: panB (IFJ75_09010).
Step 3: 2-Dehydropantoate <=> (R)-Pantoate. (R)-Pantoate + NADP+ <=> 2-Dehydropantoate + NADPH + H+ (R02472, EC 1.1.1.169). Catalysed by 2-dehydropantoate 2-reductase: IFJ75_02410.
Step 4: New starting compound: L-Aspartate <=> beta-Alanine. L-Aspartate <=> beta-Alanine + CO2 (R00489, EC 4.1.1.11). Catalysed by aspartate 1-decarboxylase: IFJ75_12290.
Step 5: (R)-Pantoate + beta-Alanine <=> Pantothenate. ATP + (R)-Pantoate + beta-Alanine <=> AMP + Diphosphate + Pantothenate (R02473, EC 6.3.2.1). Catalysed by pantoate--beta-alanine ligase: IFJ75_09905.

Reaction sequence 9
Step 1: 3-Methyl-2-oxobutanoic acid + Acetyl-CoA <=> alpha-Isopropylmalate. alpha-Isopropylmalate + CoA <=> Acetyl-CoA + 3-Methyl-2-oxobutanoic acid + H2O (R01213, EC 2.3.3.13). Catalysed by 2-isopropylmalate synthase: leuA (IFJ75_05215).
Step 2: alpha-Isopropylmalate <=> (2R,3S)-3-Isopropylmalate. alpha-Isopropylmalate <=> 2-Isopropylmaleate + H2O (R03968, EC 4.2.1.33). Catalysed by 3-isopropylmalate/(R)-2-methylmalate dehydratase large subunit: leuC (IFJ75_03215), leuC (IFJ75_12450); 3-isopropylmalate/(R)-2-methylmalate dehydratase small subunit: leuD (IFJ75_03210), leuD (IFJ75_12445). Then: (2R,3S)-3-Isopropylmalate <=> 2-Isopropylmaleate + H2O (R04001, EC 4.2.1.33). Catalysed by 3-isopropylmalate/(R)-2-methylmalate dehydratase large subunit: leuC; 3-isopropylmalate/(R)-2-methylmalate dehydratase small subunit: leuD.
Step 3: (2R,3S)-3-Isopropylmalate => 4-Methyl-2-oxopentanoate. (2R,3S)-3-Isopropylmalate + NAD+ <=> (2S)-2-Isopropyl-3-oxosuccinate + NADH + H+ (R04426, EC 1.1.1.85). Catalysed by 3-isopropylmalate dehydrogenase: leuB (IFJ75_12440). Then: 4-Methyl-2-oxopentanoate + CO2 <=> (2S)-2-Isopropyl-3-oxosuccinate (R01652). Non-enzymatic.

Reaction sequence 10
Step 1: D-Glucose 1-phosphate <=> dTDP-glucose. dTTP + D-Glucose 1-phosphate <=> Diphosphate + dTDP-glucose (R02328, EC 2.7.7.24). Catalysed by glucose-1-phosphate thymidylyltransferase: rfbA (IFJ75_00610).
Step 2: dTDP-glucose <=> dTDP-4-oxo-6-deoxy-D-glucose. dTDP-glucose <=> dTDP-4-oxo-6-deoxy-D-glucose + H2O (R06513, EC 4.2.1.46). Catalysed by dTDP-glucose 4,6-dehydratase: rfbB (IFJ75_00600).
Step 3: dTDP-4-oxo-6-deoxy-D-glucose <=> dTDP-4-dehydro-beta-L-rhamnose (R06514, EC 5.1.3.13). Catalysed by dTDP-4-dehydrorhamnose 3,5-epimerase: rfbC (IFJ75_00595).
Step 4: dTDP-4-dehydro-beta-L-rhamnose <=> dTDP-L-rhamnose. dTDP-L-rhamnose + NADP+ <=> dTDP-4-dehydro-beta-L-rhamnose + NADPH + H+ (R02777, EC 1.1.1.133). Catalysed by dTDP-4-dehydrorhamnose reductase: rfbD (IFJ75_00605).

Reaction sequence 11
Step 1: Lycopene <=> gamma-Carotene (R05341, EC 5.5.1.19). Catalysed by lycopene beta-cyclase: crtY (IFJ75_10165).
Step 2: gamma-Carotene <=> beta-Carotene (R03824, EC 5.5.1.19). Catalysed by lycopene beta-cyclase: crtY.
Step 3: beta-Carotene <=> beta-Cryptoxanthin. beta-Carotene + 2 Reduced ferredoxin + H+ + Oxygen <=> beta-Cryptoxanthin + 2 Oxidized ferredoxin + H2O (R07558, EC 1.14.15.24). Catalysed by beta-carotene 3-hydroxylase: IFJ75_10140.
Step 4: beta-Cryptoxanthin <=> Zeaxanthin. beta-Cryptoxanthin + 2 Reduced ferredoxin + H+ + Oxygen <=> Zeaxanthin + 2 Oxidized ferredoxin + H2O (R07559, EC 1.14.15.24). Catalysed by beta-carotene 3-hydroxylase: IFJ75_10140.

Reaction sequence 12
Step 1: L-Serine <=> O-Acetyl-L-serine. L-Serine + Acetyl-CoA <=> O-Acetyl-L-serine + CoA (R00586, EC 2.3.1.30). Catalysed by serine O-acetyltransferase: cysE (IFJ75_09265).
Step 2: O-Acetyl-L-serine + Hydrogen sulfide <=> L-Cysteine. O-Acetyl-L-serine + Hydrogen sulfide <=> L-Cysteine + Acetate (R00897, EC 2.5.1.47). Catalysed by cysteine synthase: cysK (IFJ75_01140), IFJ75_03380.

Reaction sequence 13 (genes listed for only part of it)
Step 1: Dimethylallyl diphosphate + Isopentenyl diphosphate <=> Geranyl diphosphate. Dimethylallyl diphosphate + Isopentenyl diphosphate <=> Diphosphate + Geranyl diphosphate (R01658, EC 2.5.1.1). Catalysed by farnesyl diphosphate synthase: IFJ75_02945.
Step 2: Geranyl diphosphate + Isopentenyl diphosphate <=> trans,trans-Farnesyl diphosphate. Geranyl diphosphate + Isopentenyl diphosphate <=> Diphosphate + trans,trans-Farnesyl diphosphate (R02003, EC 2.5.1.10). Catalysed by farnesyl diphosphate synthase: IFJ75_02945.
Step 3: trans,trans-Farnesyl diphosphate + Isopentenyl diphosphate <=> Geranylgeranyl diphosphate. Reaction R02061. No gene is listed for this step.

Reaction sequence 14
Step 1: Pyruvate <=> (S)-2-Acetolactate. (S)-2-Acetolactate + CO2 <=> 2 Pyruvate (R00226, EC 2.2.1.6). Catalysed by acetolactate synthase I/II/III large subunit: IFJ75_11300, IFJ75_11355, IFJ75_12460, IFJ75_17015.
Step 2: (S)-2-Acetolactate <=> 3-Hydroxy-3-methyl-2-oxobutanoic acid (R05071, EC 1.1.1.86). Catalysed by ketol-acid reductoisomerase: ilvC (IFJ75_07270), ilvC (IFJ75_12465).
Step 3: 3-Hydroxy-3-methyl-2-oxobutanoic acid <=> (R)-2,3-Dihydroxy-3-methylbutanoate. (R)-2,3-Dihydroxy-3-methylbutanoate + NADP+ <=> 3-Hydroxy-3-methyl-2-oxobutanoic acid + NADPH + H+ (R04440, EC 1.1.1.86). Catalysed by ketol-acid reductoisomerase: ilvC.
* Alternative to steps 2-3: (S)-2-Acetolactate => (R)-2,3-Dihydroxy-3-methylbutanoate. (R)-2,3-Dihydroxy-3-methylbutanoate + NADP+ <=> (S)-2-Acetolactate + NADPH + H+ (R04439, EC 1.1.1.86). Catalysed by ketol-acid reductoisomerase: ilvC.
Step 4: (R)-2,3-Dihydroxy-3-methylbutanoate <=> 3-Methyl-2-oxobutanoic acid. (R)-2,3-Dihydroxy-3-methylbutanoate <=> 3-Methyl-2-oxobutanoic acid + H2O (R04441, EC 4.2.1.9). Catalysed by dihydroxy-acid dehydratase: IFJ75_12470.
Step 5: 3-Methyl-2-oxobutanoic acid <=> L-Valine. Reaction R01214 (IFJ75_14225), as in step 1 of reaction sequence 8.
Step 6: New starting compound: 2-Oxobutanoate <=> (S)-2-Aceto-2-hydroxybutanoate. Pyruvate + 2-Oxobutanoate <=> (S)-2-Aceto-2-hydroxybutanoate + CO2 (R08648, EC 2.2.1.6). Catalysed by acetolactate synthase I/II/III large subunit: IFJ75_11300, IFJ75_11355, IFJ75_12460, IFJ75_17015.
Step 7: (S)-2-Aceto-2-hydroxybutanoate <=> (R)-3-Hydroxy-3-methyl-2-oxopentanoate (R05069, EC 1.1.1.86). Catalysed by ketol-acid reductoisomerase: ilvC.
Step 8: (R)-3-Hydroxy-3-methyl-2-oxopentanoate <=> (R)-2,3-Dihydroxy-3-methylpentanoate. (R)-2,3-Dihydroxy-3-methylpentanoate + NADP+ <=> (R)-3-Hydroxy-3-methyl-2-oxopentanoate + NADPH + H+ (R05068, EC 1.1.1.86). Catalysed by ketol-acid reductoisomerase: ilvC.
Step 9: (R)-2,3-Dihydroxy-3-methylpentanoate <=> (S)-3-Methyl-2-oxopentanoic acid. (R)-2,3-Dihydroxy-3-methylpentanoate <=> (S)-3-Methyl-2-oxopentanoic acid + H2O (R05070, EC 4.2.1.9). Catalysed by dihydroxy-acid dehydratase: IFJ75_12470.
Step 10: (S)-3-Methyl-2-oxopentanoic acid <=> L-Isoleucine. L-Isoleucine + 2-Oxoglutarate <=> (S)-3-Methyl-2-oxopentanoic acid + L-Glutamate (R02199, EC 2.6.1.42). Catalysed by branched-chain amino acid aminotransferase: IFJ75_14225.

Reaction sequence 15 (genes listed for only part of it)
Step 1: GTP <=> 2,5-Diamino-6-(5-phospho-D-ribosylamino)pyrimidin-4(3H)-one. GTP + 4 H2O <=> Formate + 2,5-Diamino-6-(5-phospho-D-ribosylamino)pyrimidin-4(3H)-one + 2 Orthophosphate (R00425, EC 3.5.4.25). Catalysed by 3,4-dihydroxy 2-butanone 4-phosphate synthase / GTP cyclohydrolase II: ribB (IFJ75_08740).
Step 2: 2,5-Diamino-6-(5-phospho-D-ribosylamino)pyrimidin-4(3H)-one <=> 5-Amino-6-(5'-phosphoribosylamino)uracil. 2,5-Diamino-6-(5-phospho-D-ribosylamino)pyrimidin-4(3H)-one + H2O <=> 5-Amino-6-(5'-phosphoribosylamino)uracil + Ammonia (R03459, EC 3.5.4.26). Catalysed by diaminohydroxyphosphoribosylaminopyrimidine deaminase / 5-amino-6-(5-phosphoribosylamino)uracil reductase: IFJ75_08750, IFJ75_14145.
Step 3: 5-Amino-6-(5'-phosphoribosylamino)uracil <=> 5-Amino-6-(5'-phospho-D-ribitylamino)uracil. 5-Amino-6-(5'-phospho-D-ribitylamino)uracil + NADP+ <=> 5-Amino-6-(5'-phosphoribosylamino)uracil + NADPH + H+ (R03458, EC 1.1.1.193). Catalysed by diaminohydroxyphosphoribosylaminopyrimidine deaminase / 5-amino-6-(5-phosphoribosylamino)uracil reductase: IFJ75_08750, IFJ75_14145.
Step 4: 5-Amino-6-(5'-phospho-D-ribitylamino)uracil <=> 5-Amino-6-(1-D-ribitylamino)uracil. Reaction R07280. No gene is listed for this step.
Step 5: New starting compound: D-Ribulose 5-phosphate <=> L-3,4-Dihydroxybutan-2-one 4-phosphate. D-Ribulose 5-phosphate <=> L-3,4-Dihydroxybutan-2-one 4-phosphate + Formate (R07281, EC 4.1.99.12). Catalysed by 3,4-dihydroxy 2-butanone 4-phosphate synthase / GTP cyclohydrolase II: ribB.
Step 6: 5-Amino-6-(1-D-ribitylamino)uracil + L-3,4-Dihydroxybutan-2-one 4-phosphate <=> 6,7-Dimethyl-8-(D-ribityl)lumazine. 5-Amino-6-(1-D-ribitylamino)uracil + L-3,4-Dihydroxybutan-2-one 4-phosphate <=> 6,7-Dimethyl-8-(D-ribityl)lumazine + 2 H2O + Orthophosphate (R04457, EC 2.5.1.78). Catalysed by 6,7-dimethyl-8-ribityllumazine synthase: IFJ75_08735.
Step 7: 6,7-Dimethyl-8-(D-ribityl)lumazine <=> Riboflavin. 2 6,7-Dimethyl-8-(D-ribityl)lumazine <=> Riboflavin + 5-Amino-6-(1-D-ribitylamino)uracil (R00066, EC 2.5.1.9). Catalysed by riboflavin synthase: IFJ75_08745.
Step 8: Riboflavin <=> FMN. ATP + Riboflavin <=> ADP + FMN (R00549, EC 2.7.1.26). Catalysed by riboflavin kinase / FMN adenylyltransferase: IFJ75_11810.
Step 9: FMN <=> FAD. ATP + FMN <=> Diphosphate + FAD (R00161, EC 2.7.7.2). Catalysed by riboflavin kinase / FMN adenylyltransferase: IFJ75_11810.

Reaction sequence 16 (genes listed for only part of it)
Step 1: L-Glutamate <=> L-Glutamyl-tRNA(Glu). tRNA(Glu) + L-Glutamate + ATP <=> L-Glutamyl-tRNA(Glu) + Diphosphate + AMP (R05578, EC 6.1.1.17). Catalysed by glutamyl-tRNA synthetase: IFJ75_03645, IFJ75_06915.
Step 2: L-Glutamyl-tRNA(Glu) <=> (S)-4-Amino-5-oxopentanoate. Reaction R04109. No gene is listed for this step.
Step 3: (S)-4-Amino-5-oxopentanoate <=> 5-Aminolevulinate. Reaction R02272. No gene is listed for this step.
Step 4: 5-Aminolevulinate <=> Porphobilinogen. 2 5-Aminolevulinate <=> Porphobilinogen + 2 H2O (R00036, EC 4.2.1.24). Catalysed by porphobilinogen synthase: hemB (IFJ75_05855).
Step 5: Porphobilinogen <=> Hydroxymethylbilane. 4 Porphobilinogen + H2O <=> Hydroxymethylbilane + 4 Ammonia (R00084, EC 2.5.1.61). Catalysed by hydroxymethylbilane synthase: hemC (IFJ75_17525).
Step 6: Hydroxymethylbilane <=> Uroporphyrinogen III. Hydroxymethylbilane <=> Uroporphyrinogen III + H2O (R03165, EC 4.2.1.75). Catalysed by uroporphyrinogen-III synthase: IFJ75_17530.
Step 7: Uroporphyrinogen III <=> Coproporphyrinogen III. Uroporphyrinogen III <=> Coproporphyrinogen III + 4 CO2 (R03197, EC 4.1.1.37). Catalysed by uroporphyrinogen decarboxylase: IFJ75_17125.

The pathway described above: Biosynthesis of secondary metabolites - Brevundimonas goettingensis
KEGG pathway bgoe01110
Class: Pathway map
